One subsystem of KBase model GCF_000166055.1, a genome-scale metabolic model of Rhodomicrobium vannielii ATCC 17100: 17 reactions and 16 genes.
The model file names no subsystems; reactions are grouped by the subsystem or pathway that their identifiers have in BiGG, VMH, KEGG or MetaCyc, so a group may be only a fragment of its pathway.

- NAD + (S)-3-Hydroxyhexadecanoyl-CoA ⇌ NADH + H+ + 3-Oxopalmitoyl-CoA in the cytosol. (S)-3-Hydroxyhexadecanoyl-CoA:NAD+ oxidoreductase (EC 1.1.1.211, 1.1.1.35), encoded by RVAN_RS02765 and RVAN_RS14570 and RVAN_RS17075 and RVAN_RS04240.
- Acetyl-CoA + Myristoyl-CoA ⇌ CoA + 3-Oxopalmitoyl-CoA in the cytosol. myristoyl-CoA:acetylCoA C-myristoyltransferase (EC 2.3.1.155, 2.3.1.16), encoded by RVAN_RS03130 and RVAN_RS17080 and RVAN_RS02760.
- Acetyl-CoA + Hexanoyl-CoA ⇌ CoA + 3-Oxooctanoyl-CoA in the cytosol. Hexanoyl-CoA:acetyl-CoA C-acyltransferase (EC 2.3.1.16), encoded by RVAN_RS03130 and RVAN_RS17080 and RVAN_RS02760.
- NAD + (S)-Hydroxyoctanoyl-CoA ⇌ NADH + H+ + 3-Oxooctanoyl-CoA in the cytosol. (S)-Hydroxyoctanoyl-CoA:NAD+ oxidoreductase (EC 1.1.1.211, 1.1.1.35), encoded by RVAN_RS02765 and RVAN_RS14570 and RVAN_RS17075 and RVAN_RS04240.
- (S)-Hydroxydecanoyl-CoA ⇌ H2O + (2E)-Decenoyl-CoA in the cytosol. (S)-Hydroxydecanoyl-CoA hydro-lyase (EC 4.2.1.17, 4.2.1.74), encoded by RVAN_RS11410 and RVAN_RS00175 and RVAN_RS14570 and RVAN_RS16670 and RVAN_RS04240 and RVAN_RS18060 and RVAN_RS09930 and RVAN_RS17115 and RVAN_RS00180.
- (S)-3-Hydroxydodecanoyl-CoA ⇌ H2O + (2E)-Dodecenoyl-CoA in the cytosol. (S)-3-Hydroxydodecanoyl-CoA hydro-lyase (EC 4.2.1.17, 4.2.1.74), encoded by RVAN_RS17115 and RVAN_RS11410 and RVAN_RS00175 and RVAN_RS16670 and RVAN_RS14570 and RVAN_RS04240 and RVAN_RS18060 and RVAN_RS09930 and RVAN_RS00180.
- NAD + (S)-3-Hydroxytetradecanoyl-CoA ⇌ NADH + H+ + 3-Oxotetradecanoyl-CoA in the cytosol. (S)-3-Hydroxytetradecanoyl-CoA:NAD+ oxidoreductase (EC 1.1.1.211, 1.1.1.35), encoded by RVAN_RS02765 and RVAN_RS14570 and RVAN_RS17075 and RVAN_RS04240.
- Acetyl-CoA + Lauroyl-CoA ⇌ CoA + 3-Oxotetradecanoyl-CoA in the cytosol. Lauroyl-CoA:acetyl-CoA C-acyltransferase (EC 2.3.1.16), encoded by RVAN_RS03130 and RVAN_RS17080 and RVAN_RS02760.
- (S)-3-Hydroxyhexadecanoyl-CoA ⇌ H2O + (2E)-Hexadecenoyl-CoA in the cytosol. (S)-3-Hydroxyhexadecanoyl-CoA hydro-lyase (EC 4.2.1.17, 4.2.1.74), encoded by RVAN_RS11410 and RVAN_RS00175 and RVAN_RS16670 and RVAN_RS14570 and RVAN_RS04240 and RVAN_RS18060 and RVAN_RS09930 and RVAN_RS17115 and RVAN_RS00180.
- NAD + (S)-Hydroxydecanoyl-CoA ⇌ NADH + H+ + 3-Oxodecanoyl-CoA in the cytosol. (S)-Hydroxydecanoyl-CoA:NAD+ oxidoreductase (EC 1.1.1.211, 1.1.1.35), encoded by RVAN_RS02765 and RVAN_RS17075 and RVAN_RS14570 and RVAN_RS04240.
- Acetyl-CoA + Octanoyl-CoA ⇌ CoA + 3-Oxodecanoyl-CoA in the cytosol. Octanoyl-CoA:acetyl-CoA C-acyltransferase (EC 2.3.1.16), encoded by RVAN_RS03130 and RVAN_RS17080 and RVAN_RS02760.
- (S)-Hydroxyoctanoyl-CoA ⇌ H2O + (2E)-Octenoyl-CoA in the cytosol. (S)-Hydroxyoctanoyl-CoA hydro-lyase (EC 4.2.1.17, 4.2.1.74), encoded by RVAN_RS11410 and RVAN_RS00175 and RVAN_RS14570 and RVAN_RS16670 and RVAN_RS04240 and RVAN_RS18060 and RVAN_RS09930 and RVAN_RS17115 and RVAN_RS00180.
- Acetyl-CoA + Decanoyl-CoA ⇌ CoA + 3-Oxododecanoyl-CoA in the cytosol. Decanoyl-CoA:acetyl-CoA C-acyltransferase (EC 2.3.1.16), encoded by RVAN_RS03130 and RVAN_RS17080 and RVAN_RS02760.
- NAD + (S)-3-Hydroxydodecanoyl-CoA ⇌ NADH + H+ + 3-Oxododecanoyl-CoA in the cytosol. (S)-3-Hydroxydodecanoyl-CoA:NAD+ oxidoreductase (EC 1.1.1.211, 1.1.1.35), encoded by RVAN_RS02765 and RVAN_RS17075 and RVAN_RS14570 and RVAN_RS04240.
- NAD + (S)-Hydroxyhexanoyl-CoA ⇌ NADH + H+ + 3-Oxohexanoyl-CoA in the cytosol. (S)-Hydroxyhexanoyl-CoA:NAD+ oxidoreductase (EC 1.1.1.211, 1.1.1.35), encoded by RVAN_RS02765 and RVAN_RS17075 and RVAN_RS14570 and RVAN_RS04240.
- Acetyl-CoA + Butyryl-CoA ⇌ CoA + 3-Oxohexanoyl-CoA in the cytosol. butanoyl-CoA:acetyl-CoA C-butanoyltransferase (EC 2.3.1.16, 2.3.1.9), encoded by (RVAN_RS03130 and RVAN_RS17080 and RVAN_RS02760) or (RVAN_RS00115 and RVAN_RS00225 and RVAN_RS02760 and RVAN_RS03130 and RVAN_RS17080).
- (S)-3-Hydroxytetradecanoyl-CoA ⇌ H2O + (2E)-Tetradecenoyl-CoA in the cytosol. (S)-3-Hydroxytetradecanoyl-CoA hydro-lyase (EC 4.2.1.17, 4.2.1.74), encoded by RVAN_RS11410 and RVAN_RS00175 and RVAN_RS14570 and RVAN_RS16670 and RVAN_RS04240 and RVAN_RS18060 and RVAN_RS09930 and RVAN_RS17115 and RVAN_RS00180.

Genes: RVAN_RS02765, RVAN_RS14570, RVAN_RS17075, RVAN_RS04240, RVAN_RS03130, RVAN_RS17080, RVAN_RS02760, RVAN_RS11410, RVAN_RS00175, RVAN_RS16670, RVAN_RS18060, RVAN_RS09930, RVAN_RS17115, RVAN_RS00180, RVAN_RS00115, RVAN_RS00225

Subsystem: Fatty acid elongation